One subsystem of SRR9274600.asm1 (Gibbons-Lab/2021_microbiome_course_data), a genome-scale metabolic model of an organism or community that the file does not name: 6 reactions and 6 genes.
The model file names no subsystems; reactions are grouped by the subsystem or pathway that their identifiers have in BiGG, VMH, KEGG or MetaCyc, so a group may be only a fragment of its pathway.

reaction | equation | compartment | EC | gene rule | PMID
Se-Adenosylselenohomocysteine hydrolase | H2O + Se-Adenosylselenohomocysteine -> Adenosine + Selenohomocysteine | cytosol | 3.3.1.1 | k141_147_35 | -
Se-Adenosylselenohomocysteine hydrolase | H2O + Se-Adenosylselenohomocysteine <-> Adenosine + Selenohomocysteine | cytosol | 3.3.1.1 | k141_147_35 | -
Selenate adenylyltransferase | ATP + H+ + Selenate -> Adenylylselenate + Diphosphate | cytosol | 2.7.7.4 | k141_125_28 or (k141_125_26 and k141_125_27) | -
Adenylyl-selenate kinase | Adenylylselenate + ATP -> 3'-Phosphoadenylylselenate + ADP + H+ | cytosol | 2.7.1.25 | k141_125_28 or (k141_125_26 and k141_125_27) | -
O3-Acetyl-L-serine acetate-lyase (adding hydrogen sulfide), cytosol | O-Acetyl-L-serine + Selenide -> Acetate + Selenocysteine | cytosol | 2.5.1.47 | k141_83_27 | -
Selenocysteine lyase (nadph) | NADPH + Selenocysteine -> L-Alanine + NADP+ + Selenide | cytosol | - | k141_21_85 | -

Genes: k141_83_27, k141_125_28, k141_125_26, k141_125_27, k141_147_35, k141_21_85

Subsystem: Selenoamino acid metabolism